One subsystem of 2702.422 (emmamglass/bacterialvaginosis_interactions), a genome-scale metabolic model of Gardnerella vaginalis: 5 reactions and 6 genes.
The model file names no subsystems; reactions are grouped by the subsystem or pathway that their identifiers have in BiGG, VMH, KEGG or MetaCyc, so a group may be only a fragment of its pathway.
The model names genes by KEGG entries, such as gvh:HMPREF9231_0976. These are probably homologs, not this organism's own genes.

- Propionate + ATP ⇌ Propionyl phosphate + ADP in the cytosol. ATP:propanoate phosphotransferase (EC 2.7.2.1, 2.7.2.15), encoded by gvh:HMPREF9231_0976.
- Phosphate + Propionyl-CoA ⇌ CoA + Propionyl phosphate in the cytosol. PTAALT-RXN (EC 2.3.1.-, 2.3.1.222, 2.3.1.8), encoded by gvh:HMPREF9231_0975.
- 2-Hydroxybutyrate + NAD ⇌ 2-Oxobutyrate + NADH + H+ in the cytosol. 2-Hydroxybutyrate:NAD+ oxidoreductase (EC 1.1.1.27), encoded by gvg:HMPREF0421_20527 or gvh:HMPREF9231_0845.
- CoA + 2-Oxobutyrate ⇌ Formate + Propionyl-CoA in the cytosol. 2-Oxobutanoate formate lyase (EC 2.3.1.-, 2.3.1.54), encoded by gvg:HMPREF0421_20633.
- 1,2-Propanediol + NAD ⇌ NADH + H+ + L-Lactaldehyde in the cytosol. Propane-1,2-diol:NAD+ oxidoreductase (EC 1.1.1.77), encoded by gvh:HMPREF9231_0868.

Genes: gvh:HMPREF9231_0976, gvg:HMPREF0421_20527, gvh:HMPREF9231_0845, gvh:HMPREF9231_0868, gvg:HMPREF0421_20633, gvh:HMPREF9231_0975

Subsystem: Propanoate metabolism